A KEGG organism pathway
Organism: Chlamydia crocodili (Prokaryotes > Bacteria > Chlamydiota > Chlamydia)
Derived from the reference map by orthology, which does not show that the pathway is active here.
Only part of this genome's gene assignments is listed here.

[Reaction sequence 1]
1. L-Glutamate <=> L-Glutamyl-tRNA(Glu). tRNA(Glu) + L-Glutamate + ATP <=> L-Glutamyl-tRNA(Glu) + Diphosphate + AMP (R05578, EC 6.1.1.17). Catalysed by glutamyl-tRNA synthetase: H9Q19_03365.
2. L-Glutamyl-tRNA(Glu) <=> (S)-4-Amino-5-oxopentanoate. L-Glutamyl-tRNA(Glu) + NADPH + H+ <=> (S)-4-Amino-5-oxopentanoate + tRNA(Glu) + NADP+ (R04109, EC 1.2.1.70). Catalysed by glutamyl-tRNA reductase: H9Q19_02540.
3. (S)-4-Amino-5-oxopentanoate <=> 5-Aminolevulinate. 5-Aminolevulinate <=> (S)-4-Amino-5-oxopentanoate (R02272, EC 5.4.3.8). Catalysed by glutamate-1-semialdehyde 2,1-aminomutase: H9Q19_00315.
4. 5-Aminolevulinate <=> Porphobilinogen. 2 5-Aminolevulinate <=> Porphobilinogen + 2 H2O (R00036, EC 4.2.1.24). Catalysed by porphobilinogen synthase: hemB (H9Q19_02395).
5. Porphobilinogen <=> Hydroxymethylbilane. 4 Porphobilinogen + H2O <=> Hydroxymethylbilane + 4 Ammonia (R00084, EC 2.5.1.61). Catalysed by hydroxymethylbilane synthase: H9Q19_04180.
6. Hydroxymethylbilane <=> Uroporphyrinogen III. Hydroxymethylbilane <=> Uroporphyrinogen III + H2O (R03165, EC 4.2.1.75). Catalysed by uroporphyrinogen-III synthase: H9Q19_03585.
7. Uroporphyrinogen III <=> Coproporphyrinogen III. Uroporphyrinogen III <=> Coproporphyrinogen III + 4 CO2 (R03197, EC 4.1.1.37). Catalysed by uroporphyrinogen decarboxylase: H9Q19_01690.
8. Coproporphyrinogen III <=> Protoporphyrinogen IX. Coproporphyrinogen III + 2 S-Adenosyl-L-methionine <=> Protoporphyrinogen IX + 2 CO2 + 2 L-Methionine + 2 5'-Deoxyadenosine (R06895, EC 1.3.98.3). Catalysed by oxygen-independent coproporphyrinogen III oxidase: hemN (H9Q19_01695).
9. Protoporphyrinogen IX <=> Protoporphyrin. Protoporphyrinogen IX + 3 Oxygen <=> Protoporphyrin + 3 Hydrogen peroxide (R03222, EC 1.3.3.4). Catalysed by protoporphyrinogen/coproporphyrinogen III oxidase: H9Q19_01700.
10. Protoporphyrin <=> Heme. Protoporphyrin + Fe2+ <=> Heme + 2 H+ (R00310, EC 4.98.1.1). Catalysed by protoporphyrin/coproporphyrin ferrochelatase: H9Q19_03125.

[Reaction sequence 2]
1. Phosphoenolpyruvate + D-Erythrose 4-phosphate <=> 2-Dehydro-3-deoxy-D-arabino-heptonate 7-phosphate. Phosphoenolpyruvate + D-Erythrose 4-phosphate + H2O <=> 2-Dehydro-3-deoxy-D-arabino-heptonate 7-phosphate + Orthophosphate (R01826, EC 2.5.1.54). Catalysed by 3-deoxy-7-phosphoheptulonate synthase: aroF (H9Q19_03765).
2. 2-Dehydro-3-deoxy-D-arabino-heptonate 7-phosphate <=> 3-Dehydroquinate. 2-Dehydro-3-deoxy-D-arabino-heptonate 7-phosphate <=> 3-Dehydroquinate + Orthophosphate (R03083, EC 4.2.3.4). Catalysed by 3-dehydroquinate synthase: H9Q19_00890.
3. 3-Dehydroquinate <=> 3-Dehydroshikimate. 3-Dehydroquinate <=> 3-Dehydroshikimate + H2O (R03084, EC 4.2.1.10). Catalysed by 3-dehydroquinate dehydratase / shikimate dehydrogenase: H9Q19_00895.
4. 3-Dehydroshikimate <=> Shikimate. Shikimate + NADP+ <=> 3-Dehydroshikimate + NADPH + H+ (R02413, EC 1.1.1.25). Catalysed by 3-dehydroquinate dehydratase / shikimate dehydrogenase: H9Q19_00895.
5. Shikimate <=> Shikimate 3-phosphate. ATP + Shikimate <=> ADP + Shikimate 3-phosphate (R02412, EC 2.7.1.71). Catalysed by shikimate kinase: H9Q19_00880.
6. Shikimate 3-phosphate <=> 5-O-(1-Carboxyvinyl)-3-phosphoshikimate. Phosphoenolpyruvate + Shikimate 3-phosphate <=> Orthophosphate + 5-O-(1-Carboxyvinyl)-3-phosphoshikimate (R03460, EC 2.5.1.19). Catalysed by 3-phosphoshikimate 1-carboxyvinyltransferase: aroA (H9Q19_00875).
7. 5-O-(1-Carboxyvinyl)-3-phosphoshikimate <=> Chorismate. 5-O-(1-Carboxyvinyl)-3-phosphoshikimate <=> Chorismate + Orthophosphate (R01714, EC 4.2.3.5). Catalysed by chorismate synthase: aroC (H9Q19_00885).

[Reaction sequence 3 (genes listed for only part of it)]
1. GTP <=> 2,5-Diamino-6-(5-phospho-D-ribosylamino)pyrimidin-4(3H)-one. GTP + 4 H2O <=> Formate + 2,5-Diamino-6-(5-phospho-D-ribosylamino)pyrimidin-4(3H)-one + 2 Orthophosphate (R00425, EC 3.5.4.25). Catalysed by 3,4-dihydroxy 2-butanone 4-phosphate synthase / GTP cyclohydrolase II: H9Q19_01795.
2. 2,5-Diamino-6-(5-phospho-D-ribosylamino)pyrimidin-4(3H)-one <=> 5-Amino-6-(5'-phosphoribosylamino)uracil. 2,5-Diamino-6-(5-phospho-D-ribosylamino)pyrimidin-4(3H)-one + H2O <=> 5-Amino-6-(5'-phosphoribosylamino)uracil + Ammonia (R03459, EC 3.5.4.26). Catalysed by diaminohydroxyphosphoribosylaminopyrimidine deaminase / 5-amino-6-(5-phosphoribosylamino)uracil reductase: ribD (H9Q19_01800).
3. 5-Amino-6-(5'-phosphoribosylamino)uracil <=> 5-Amino-6-(5'-phospho-D-ribitylamino)uracil. 5-Amino-6-(5'-phospho-D-ribitylamino)uracil + NADP+ <=> 5-Amino-6-(5'-phosphoribosylamino)uracil + NADPH + H+ (R03458, EC 1.1.1.193). Catalysed by diaminohydroxyphosphoribosylaminopyrimidine deaminase / 5-amino-6-(5-phosphoribosylamino)uracil reductase: ribD.
4. 5-Amino-6-(5'-phospho-D-ribitylamino)uracil <=> 5-Amino-6-(1-D-ribitylamino)uracil. Reaction R07280.
5. New starting compound: D-Ribulose 5-phosphate <=> L-3,4-Dihydroxybutan-2-one 4-phosphate. D-Ribulose 5-phosphate <=> L-3,4-Dihydroxybutan-2-one 4-phosphate + Formate (R07281, EC 4.1.99.12). Catalysed by 3,4-dihydroxy 2-butanone 4-phosphate synthase / GTP cyclohydrolase II: H9Q19_01795.
6. 5-Amino-6-(1-D-ribitylamino)uracil + L-3,4-Dihydroxybutan-2-one 4-phosphate <=> 6,7-Dimethyl-8-(D-ribityl)lumazine. 5-Amino-6-(1-D-ribitylamino)uracil + L-3,4-Dihydroxybutan-2-one 4-phosphate <=> 6,7-Dimethyl-8-(D-ribityl)lumazine + 2 H2O + Orthophosphate (R04457, EC 2.5.1.78). Catalysed by 6,7-dimethyl-8-ribityllumazine synthase: H9Q19_01790.
7. 6,7-Dimethyl-8-(D-ribityl)lumazine <=> Riboflavin. 2 6,7-Dimethyl-8-(D-ribityl)lumazine <=> Riboflavin + 5-Amino-6-(1-D-ribitylamino)uracil (R00066, EC 2.5.1.9). Catalysed by riboflavin synthase: H9Q19_03530.
8. Riboflavin <=> FMN. ATP + Riboflavin <=> ADP + FMN (R00549, EC 2.7.1.26). Catalysed by riboflavin kinase / FMN adenylyltransferase: H9Q19_04800.
9. FMN <=> FAD. ATP + FMN <=> Diphosphate + FAD (R00161, EC 2.7.7.2). Catalysed by riboflavin kinase / FMN adenylyltransferase: H9Q19_04800.

[Reaction sequence 4 (genes listed for only part of it)]
1. D-Glyceraldehyde 3-phosphate + Pyruvate <=> 1-Deoxy-D-xylulose 5-phosphate. Pyruvate + D-Glyceraldehyde 3-phosphate <=> 1-Deoxy-D-xylulose 5-phosphate + CO2 (R05636, EC 2.2.1.7). Catalysed by 1-deoxy-D-xylulose-5-phosphate synthase: H9Q19_04015.
2. 1-Deoxy-D-xylulose 5-phosphate <=> 2-C-Methyl-D-erythritol 4-phosphate. 2-C-Methyl-D-erythritol 4-phosphate + NADP+ <=> 1-Deoxy-D-xylulose 5-phosphate + NADPH + H+ (R05688, EC 1.1.1.267). Catalysed by 1-deoxy-D-xylulose-5-phosphate reductoisomerase: H9Q19_04695.
3. 2-C-Methyl-D-erythritol 4-phosphate <=> 4-(Cytidine 5'-diphospho)-2-C-methyl-D-erythritol. 2-C-Methyl-D-erythritol 4-phosphate + CTP <=> 4-(Cytidine 5'-diphospho)-2-C-methyl-D-erythritol + Diphosphate (R05633, EC 2.7.7.60). Catalysed by 2-C-methyl-D-erythritol 4-phosphate cytidylyltransferase: H9Q19_03270.
4. 4-(Cytidine 5'-diphospho)-2-C-methyl-D-erythritol <=> 2-Phospho-4-(cytidine 5'-diphospho)-2-C-methyl-D-erythritol. 4-(Cytidine 5'-diphospho)-2-C-methyl-D-erythritol + ATP <=> 2-Phospho-4-(cytidine 5'-diphospho)-2-C-methyl-D-erythritol + ADP (R05634, EC 2.7.1.148). Catalysed by 4-diphosphocytidyl-2-C-methyl-D-erythritol kinase: H9Q19_01380.
5. 2-Phospho-4-(cytidine 5'-diphospho)-2-C-methyl-D-erythritol <=> 2-C-Methyl-D-erythritol 2,4-cyclodiphosphate. 2-Phospho-4-(cytidine 5'-diphospho)-2-C-methyl-D-erythritol <=> 2-C-Methyl-D-erythritol 2,4-cyclodiphosphate + CMP (R05637, EC 4.6.1.12). Catalysed by 2-C-methyl-D-erythritol 2,4-cyclodiphosphate synthase: H9Q19_03430.
6. 2-C-Methyl-D-erythritol 2,4-cyclodiphosphate <=> 1-Hydroxy-2-methyl-2-butenyl 4-diphosphate. 2-C-Methyl-D-erythritol 2,4-cyclodiphosphate + 2 Reduced ferredoxin <=> 1-Hydroxy-2-methyl-2-butenyl 4-diphosphate + H2O + 2 Oxidized ferredoxin (R08689, EC 1.17.7.1). Catalysed by (E)-4-hydroxy-3-methylbut-2-enyl-diphosphate synthase: H9Q19_04600. Alternatively: 1-Hydroxy-2-methyl-2-butenyl 4-diphosphate + H2O + Oxidized flavodoxin <=> 2-C-Methyl-D-erythritol 2,4-cyclodiphosphate + Reduced flavodoxin (R10859, EC 1.17.7.3). Catalysed by (E)-4-hydroxy-3-methylbut-2-enyl-diphosphate synthase: H9Q19_04600.
7. 1-Hydroxy-2-methyl-2-butenyl 4-diphosphate <=> Isopentenyl diphosphate. 1-Hydroxy-2-methyl-2-butenyl 4-diphosphate + 2 Reduced ferredoxin + 2 H+ <=> Isopentenyl diphosphate + 2 Oxidized ferredoxin + H2O (R05884, EC 1.17.7.4). Catalysed by 4-hydroxy-3-methylbut-2-en-1-yl diphosphate reductase: ispH (H9Q19_00985).
8. Isopentenyl diphosphate <=> Dimethylallyl diphosphate. Reaction R01123.

[Reaction sequence 5 (genes listed for only part of it)]
1. L-Aspartate <=> 4-Phospho-L-aspartate. ATP + L-Aspartate <=> ADP + 4-Phospho-L-aspartate (R00480, EC 2.7.2.4). Catalysed by aspartate kinase: H9Q19_00815.
2. 4-Phospho-L-aspartate <=> L-Aspartate 4-semialdehyde. L-Aspartate 4-semialdehyde + Orthophosphate + NADP+ <=> 4-Phospho-L-aspartate + NADPH + H+ (R02291, EC 1.2.1.11). Catalysed by aspartate-semialdehyde dehydrogenase: asd (H9Q19_00820).
3. L-Aspartate 4-semialdehyde <=> (2S,4S)-4-Hydroxy-2,3,4,5-tetrahydrodipicolinate. L-Aspartate 4-semialdehyde + Pyruvate <=> (2S,4S)-4-Hydroxy-2,3,4,5-tetrahydrodipicolinate + H2O (R10147, EC 4.3.3.7). Catalysed by 4-hydroxy-tetrahydrodipicolinate synthase: H9Q19_00810.
4. (2S,4S)-4-Hydroxy-2,3,4,5-tetrahydrodipicolinate <=> 2,3,4,5-Tetrahydrodipicolinate. 2,3,4,5-Tetrahydrodipicolinate + NAD+ + H2O <=> (2S,4S)-4-Hydroxy-2,3,4,5-tetrahydrodipicolinate + NADH + H+ (R04198, EC 1.17.1.8). Catalysed by 4-hydroxy-tetrahydrodipicolinate reductase: H9Q19_00825. Alternatively: 2,3,4,5-Tetrahydrodipicolinate + NADP+ + H2O <=> (2S,4S)-4-Hydroxy-2,3,4,5-tetrahydrodipicolinate + NADPH + H+ (R04199, EC 1.17.1.8). Catalysed by 4-hydroxy-tetrahydrodipicolinate reductase: H9Q19_00825.
5. 2,3,4,5-Tetrahydrodipicolinate <=> LL-2,6-Diaminoheptanedioate. LL-2,6-Diaminoheptanedioate + 2-Oxoglutarate <=> 2,3,4,5-Tetrahydrodipicolinate + L-Glutamate + H2O (R07613, EC 2.6.1.83). Catalysed by LL-diaminopimelate aminotransferase: H9Q19_03715.
6. LL-2,6-Diaminoheptanedioate <=> meso-2,6-Diaminoheptanedioate (R02735, EC 5.1.1.7). Catalysed by diaminopimelate epimerase: H9Q19_03600.
7. meso-2,6-Diaminoheptanedioate <=> L-Lysine. Reaction R00451.

[Reaction sequence 6 (genes listed for only part of it)]
1. D-Glucose 1-phosphate <=> ADP-glucose. ATP + D-Glucose 1-phosphate <=> Diphosphate + ADP-glucose (R00948, EC 2.7.7.27). Catalysed by glucose-1-phosphate adenylyltransferase: glgC (H9Q19_03105).
2. ADP-glucose <=> Amylose. ADP-glucose + Amylose <=> ADP + Amylose (R02421, EC 2.4.1.21). Catalysed by starch synthase: glgA (H9Q19_01415).
3. Amylose <=> Starch (R02110, EC 2.4.1.18). Catalysed by 1,4-alpha-glucan branching enzyme: glgB (H9Q19_03805).
4. Starch <=> Maltodextrin. Starch + n H2O <=> (n+1) Maltodextrin (R11261, EC 3.2.1.68). Catalysed by isoamylase: H9Q19_04520.
5. Maltodextrin <=> 1-alpha-D-[(1->4)-alpha-D-Glucosyl](n-1)-alpha-D-glucopyranoside. Reaction R01824.
6. 1-alpha-D-[(1->4)-alpha-D-Glucosyl](n-1)-alpha-D-glucopyranoside <=> alpha,alpha-Trehalose. Reaction R11256.

[Reaction sequence 7]
1. Dimethylallyl diphosphate + Isopentenyl diphosphate <=> Geranyl diphosphate. Dimethylallyl diphosphate + Isopentenyl diphosphate <=> Diphosphate + Geranyl diphosphate (R01658, EC 2.5.1.1). Catalysed by geranylgeranyl diphosphate synthase, type II: H9Q19_02375.
2. Geranyl diphosphate + Isopentenyl diphosphate <=> trans,trans-Farnesyl diphosphate. Geranyl diphosphate + Isopentenyl diphosphate <=> Diphosphate + trans,trans-Farnesyl diphosphate (R02003, EC 2.5.1.10). Catalysed by geranylgeranyl diphosphate synthase, type II: H9Q19_02375.
3. trans,trans-Farnesyl diphosphate + Isopentenyl diphosphate <=> Geranylgeranyl diphosphate. trans,trans-Farnesyl diphosphate + Isopentenyl diphosphate <=> Diphosphate + Geranylgeranyl diphosphate (R02061, EC 2.5.1.29). Catalysed by geranylgeranyl diphosphate synthase, type II: H9Q19_02375.

[Further reactions]
  trans-Anhydromevalonate 5-phosphate <=> Isopentenyl phosphate. trans-Anhydromevalonate 5-phosphate <=> Isopentenyl phosphate + CO2 (R12895, EC 4.1.1.126). Catalysed by flavin prenyltransferase: H9Q19_05075.
  Glycine <=> L-Serine. 5,10-Methylenetetrahydrofolate + Glycine + H2O <=> Tetrahydrofolate + L-Serine (R00945, EC 2.1.2.1). Catalysed by glycine hydroxymethyltransferase: H9Q19_03590.
  Glycine <=> Ammonia. Glycine + Tetrahydrofolate + NAD+ <=> 5,10-Methylenetetrahydrofolate + Ammonia + CO2 + NADH + H+ (R01221, EC 1.4.1.27). Catalysed by dihydrolipoyl dehydrogenase: lpdA (H9Q19_01985).
  Demethylmenaquinol <=> Menaquinol. Demethylmenaquinol + S-Adenosyl-L-methionine <=> Menaquinol + S-Adenosyl-L-homocysteine (R09736, EC 2.1.1.163). Catalysed by demethylmenaquinone methyltransferase / 2-methoxy-6-polyprenyl-1,4-benzoquinol methylase: ubiE (H9Q19_03610).
  4-Hydroxybenzoate + all-trans-Polyprenyl diphosphate <=> 4-Hydroxy-3-polyprenylbenzoate. all-trans-Polyprenyl diphosphate + 4-Hydroxybenzoate <=> 4-Hydroxy-3-polyprenylbenzoate + Diphosphate (R05000, EC 2.5.1.39). Catalysed by 4-hydroxybenzoate polyprenyltransferase: H9Q19_05070.
  4-Hydroxy-3-polyprenylbenzoate <=> 2-Polyprenylphenol. 2-Polyprenylphenol + CO2 <=> 4-Hydroxy-3-polyprenylbenzoate (R04985, EC 4.1.1.98). Catalysed by flavin prenyltransferase: H9Q19_05075.
  2-Methoxy-6-all-trans-polyprenyl-1,4-benzoquinol <=> 5-Methoxy-2-methyl-3-(all-trans-polyprenyl)benzene-1,4-diol. S-Adenosyl-L-methionine + 2-Methoxy-6-all-trans-polyprenyl-1,4-benzoquinol <=> S-Adenosyl-L-homocysteine + 5-Methoxy-2-methyl-3-(all-trans-polyprenyl)benzene-1,4-diol (R09737, EC 2.1.1.201). Catalysed by demethylmenaquinone methyltransferase / 2-methoxy-6-polyprenyl-1,4-benzoquinol methylase: ubiE.
  D-Mannose 6-phosphate <=> D-Mannose 1-phosphate (R01818, EC 5.4.2.8). Catalysed by phosphomannomutase: H9Q19_04200.
  Anthraniloyl-CoA <=> 2-Methylquinolin-4-ol. Anthraniloyl-CoA + 2 Malonyl-CoA <=> 2-Methylquinolin-4-ol + 3 CO2 + 3 CoA (R12049, EC 2.3.1.-). Catalysed by acyl carrier protein: acpP (H9Q19_04925).
  (S)-Malate <=> Oxaloacetate. (S)-Malate + NAD+ <=> Oxaloacetate + NADH + H+ (R00342, EC 1.1.1.37). Catalysed by malate dehydrogenase: H9Q19_00930.
  Phenylpyruvate <=> L-Phenylalanine. L-Phenylalanine + 2-Oxoglutarate <=> Phenylpyruvate + L-Glutamate (R00694, EC 2.6.1.1). Catalysed by aspartate aminotransferase: H9Q19_02420.
  trans,trans-Farnesyl diphosphate <=> di-trans,poly-cis-Undecaprenyl diphosphate. trans,trans-Farnesyl diphosphate + 8 Isopentenyl diphosphate <=> di-trans,poly-cis-Undecaprenyl diphosphate + 8 Diphosphate (R06447, EC 2.5.1.31). Catalysed by undecaprenyl diphosphate synthase: H9Q19_03335.
  Acyl-carrier protein + Malonyl-CoA <=> Malonyl-[acyl-carrier protein]. Malonyl-CoA + Acyl-carrier protein <=> CoA + Malonyl-[acyl-carrier protein] (R01626, EC 2.3.1.39). Catalysed by [acyl-carrier-protein] S-malonyltransferase: fabD (H9Q19_04915).
  Acetyl-CoA <=> Malonyl-CoA. ATP + Acetyl-CoA + HCO3- <=> ADP + Orthophosphate + Malonyl-CoA (R00742, EC 6.4.1.2). Catalysed by acetyl-CoA carboxylase, biotin carboxylase subunit: accC (H9Q19_05275); acetyl-CoA carboxylase carboxyl transferase subunit alpha: H9Q19_04380; acetyl-CoA carboxylase carboxyl transferase subunit beta: H9Q19_04210; acetyl-CoA carboxylase biotin carboxyl carrier protein: accB (H9Q19_05270).
  Malonyl-CoA <=> Dodecanoyl-[acyl-carrier protein]. Malonyl-CoA + Acetyl-CoA <=> Dodecanoyl-[acyl-carrier protein] (R11671). Catalysed by 3-oxoacyl-[acyl-carrier protein] reductase: H9Q19_00845, fabG (H9Q19_04920); enoyl-[acyl-carrier protein] reductase I: H9Q19_04420; [acyl-carrier-protein] S-malonyltransferase: fabD.
  L-Aspartate <=> Oxaloacetate. L-Aspartate + 2-Oxoglutarate <=> Oxaloacetate + L-Glutamate (R00355, EC 2.6.1.1). Catalysed by aspartate aminotransferase: H9Q19_02420.
  Pyruvate <=> Phosphoenolpyruvate. ATP + Pyruvate <=> ADP + Phosphoenolpyruvate (R00200, EC 2.7.1.40). Catalysed by pyruvate kinase: pyk (H9Q19_00580).
  Pyruvate <=> Acetyl-CoA. Pyruvate + CoA + NAD+ <=> Acetyl-CoA + CO2 + NADH + H+ (R00209, EC 1.2.1.104). Catalysed by pyruvate dehydrogenase E1 component subunit alpha: pdhA (H9Q19_04880); pyruvate dehydrogenase E1 component subunit beta: H9Q19_04875; dihydrolipoyl dehydrogenase: lpdA; pyruvate dehydrogenase E2 component (dihydrolipoyllysine-residue acetyltransferase): H9Q19_04870.
  Oxaloacetate <=> Phosphoenolpyruvate. GTP + Oxaloacetate <=> GDP + Phosphoenolpyruvate + CO2 (R00431, EC 4.1.1.32). Catalysed by phosphoenolpyruvate carboxykinase (GTP): H9Q19_01895.
  Oxaloacetate <=> Phosphoenolpyruvate. ITP + Oxaloacetate <=> IDP + Phosphoenolpyruvate + CO2 (R00726, EC 4.1.1.32). Catalysed by phosphoenolpyruvate carboxykinase (GTP): H9Q19_01895.
  4-Coumarate <=> 4-Hydroxystyrene. 4-Coumarate <=> 4-Hydroxystyrene + CO2 (R02952, EC 4.1.1.102). Catalysed by flavin prenyltransferase: H9Q19_05075.
  L-Tyrosine <=> 3-(4-Hydroxyphenyl)pyruvate. L-Tyrosine + 2-Oxoglutarate <=> 3-(4-Hydroxyphenyl)pyruvate + L-Glutamate (R00734, EC 2.6.1.1). Catalysed by aspartate aminotransferase: H9Q19_02420.
  Dimethylallyl diphosphate <=> tRNA containing 6-isopentenyladenosine. Dimethylallyl diphosphate + tRNA adenine <=> Diphosphate + tRNA containing 6-isopentenyladenosine (R01122, EC 2.5.1.75). Catalysed by tRNA dimethylallyltransferase: miaA (H9Q19_01585).
  Dimethylallyl diphosphate <=> 1-Hydroxy-2-methyl-2-butenyl 4-diphosphate. Dimethylallyl diphosphate + 2 Oxidized ferredoxin + H2O <=> 1-Hydroxy-2-methyl-2-butenyl 4-diphosphate + 2 Reduced ferredoxin + 2 H+ (R08210, EC 1.17.7.4). Catalysed by 4-hydroxy-3-methylbut-2-en-1-yl diphosphate reductase: ispH.
  3-[(1-Carboxyvinyl)oxy]benzoate <=> 6-Amino-6-deoxyfutalosine. S-Adenosyl-L-methionine + 3-[(1-Carboxyvinyl)oxy]benzoate + H2O <=> 6-Amino-6-deoxyfutalosine + L-Methionine + HCO3- (R10667, EC 2.5.1.120). Catalysed by aminodeoxyfutalosine synthase: H9Q19_03620.
  Dehypoxanthine futalosine <=> Cyclic dehypoxanthine futalosine. Dehypoxanthine futalosine + S-Adenosyl-L-methionine <=> Cyclic dehypoxanthine futalosine + 5'-Deoxyadenosine + L-Methionine (R08588, EC 1.21.98.1). Catalysed by cyclic dehypoxanthinyl futalosine synthase: H9Q19_01580.
  L-Valine <=> 3-Methyl-2-oxobutanoic acid. L-Valine + H2O + NAD+ <=> 3-Methyl-2-oxobutanoic acid + Ammonia + NADH + H+ (R01434, EC 1.4.1.9). Catalysed by leucine dehydrogenase: H9Q19_01545.
  L-Isoleucine <=> (S)-3-Methyl-2-oxopentanoic acid. L-Isoleucine + NAD+ + H2O <=> (S)-3-Methyl-2-oxopentanoic acid + Ammonia + NADH + H+ (R02196, EC 1.4.1.9). Catalysed by leucine dehydrogenase: H9Q19_01545.
  2-Oxoglutarate <=> Succinyl-CoA. 2-Oxoglutarate + CoA + NAD+ <=> Succinyl-CoA + CO2 + NADH + H+ (R08549, EC 1.2.1.105). Catalysed by 2-oxoglutarate dehydrogenase E1 component: H9Q19_04585; dihydrolipoyl dehydrogenase: lpdA; 2-oxoglutarate dehydrogenase E2 component (dihydrolipoamide succinyltransferase): H9Q19_03555, sucB (H9Q19_04590).
  Uroporphyrinogen I <=> Coproporphyrinogen I. Uroporphyrinogen I <=> Coproporphyrinogen I + 4 CO2 (R04972, EC 4.1.1.37). Catalysed by uroporphyrinogen decarboxylase: H9Q19_01690.
  Coproporphyrinogen III <=> Coproporphyrin III. Coproporphyrinogen III + 3 Oxygen <=> Coproporphyrin III + 3 Hydrogen peroxide (R04178, EC 1.3.3.15). Catalysed by protoporphyrinogen/coproporphyrinogen III oxidase: H9Q19_01700.
  3-Phospho-D-glycerate <=> 3-Phospho-D-glyceroyl phosphate. ATP + 3-Phospho-D-glycerate <=> ADP + 3-Phospho-D-glyceroyl phosphate (R01512, EC 2.7.2.3). Catalysed by phosphoglycerate kinase: H9Q19_02730.
  2-Phospho-D-glycerate <=> Phosphoenolpyruvate. 2-Phospho-D-glycerate <=> Phosphoenolpyruvate + H2O (R00658, EC 4.2.1.11). Catalysed by enolase 1/2/3: eno (H9Q19_02135).
  2-Phospho-D-glycerate <=> 3-Phospho-D-glycerate (R01518, EC 5.4.2.11). Catalysed by 2,3-bisphosphoglycerate-dependent phosphoglycerate mutase: H9Q19_01840.
  CDP-diacylglycerol <=> Phosphatidylserine. CDP-diacylglycerol + L-Serine <=> CMP + Phosphatidylserine (R01800, EC 2.7.8.8). Catalysed by CDP-diacylglycerol---serine O-phosphatidyltransferase: H9Q19_01170.
  Phosphatidylserine <=> Phosphatidylethanolamine. Phosphatidylserine <=> Phosphatidylethanolamine + CO2 (R02055, EC 4.1.1.65). Catalysed by phosphatidylserine decarboxylase: H9Q19_01955.
  Phosphatidate <=> CDP-diacylglycerol. CTP + Phosphatidate <=> Diphosphate + CDP-diacylglycerol (R01799, EC 2.7.7.41). Catalysed by phosphatidate cytidylyltransferase: H9Q19_03330.
  Phosphatidate <=> 1-Acyl-sn-glycerol 3-phosphate. Phosphatidate + CoA <=> 1-Acyl-sn-glycerol 3-phosphate + Acyl-CoA (R02241, EC 2.3.1.51). Catalysed by 1-acyl-sn-glycerol-3-phosphate acyltransferase: H9Q19_01535, H9Q19_03320.
  ADP <=> ATP. ATP + NDP <=> ADP + Nucleoside triphosphate (R00331, EC 2.7.4.6). Catalysed by nucleoside-diphosphate kinase: ndk (H9Q19_03035).
  sn-Glycerol 3-phosphate <=> Glycerone phosphate. sn-Glycerol 3-phosphate + NAD+ <=> Glycerone phosphate + NADH + H+ (R00842, EC 1.1.1.94). Catalysed by glycerol-3-phosphate dehydrogenase (NAD(P)+): H9Q19_01875.
  sn-Glycerol 3-phosphate <=> Glycerone phosphate. sn-Glycerol 3-phosphate + NADP+ <=> Glycerone phosphate + NADPH + H+ (R00844, EC 1.1.1.94). Catalysed by glycerol-3-phosphate dehydrogenase (NAD(P)+): H9Q19_01875.
  D-Ribulose 5-phosphate <=> D-Xylulose 5-phosphate (R01529, EC 5.1.3.1). Catalysed by ribulose-phosphate 3-epimerase: rpe (H9Q19_05260).
  2-Polyprenyl-6-methoxy-1,4-benzoquinone <=> 2-Polyprenyl-3-methyl-6-methoxy-1,4-benzoquinone. 2-Polyprenyl-6-methoxy-1,4-benzoquinone + S-Adenosyl-L-methionine <=> 2-Polyprenyl-3-methyl-6-methoxy-1,4-benzoquinone + S-Adenosyl-L-homocysteine (R08774). Catalysed by demethylmenaquinone methyltransferase / 2-methoxy-6-polyprenyl-1,4-benzoquinol methylase: ubiE.
  D-Fructose 6-phosphate <=> D-Fructose 1,6-bisphosphate. ATP + D-Fructose 6-phosphate <=> ADP + D-Fructose 1,6-bisphosphate (R00756, EC 2.7.1.11). Catalysed by 6-phosphofructokinase 1: H9Q19_00205.
  D-Fructose 1,6-bisphosphate <=> Glycerone phosphate + D-Glyceraldehyde 3-phosphate (R01068, EC 4.1.2.13). Catalysed by fructose-bisphosphate aldolase, class I: H9Q19_04985.
  D-Glyceraldehyde 3-phosphate <=> Glycerone phosphate (R01015, EC 5.3.1.1). Catalysed by triosephosphate isomerase (TIM): H9Q19_04035.
  D-Glyceraldehyde 3-phosphate <=> 3-Phospho-D-glyceroyl phosphate. D-Glyceraldehyde 3-phosphate + Orthophosphate + NAD+ <=> 3-Phospho-D-glyceroyl phosphate + NADH + H+ (R01061, EC 1.2.1.12). Catalysed by glyceraldehyde 3-phosphate dehydrogenase (phosphorylating): gap (H9Q19_03005).
  D-Glyceraldehyde 3-phosphate + D-Fructose 6-phosphate <=> D-Erythrose 4-phosphate + D-Xylulose 5-phosphate. D-Fructose 6-phosphate + D-Glyceraldehyde 3-phosphate <=> D-Erythrose 4-phosphate + D-Xylulose 5-phosphate (R01067, EC 2.2.1.1). Catalysed by transketolase: H9Q19_01675.
  D-Glyceraldehyde 3-phosphate + Sedoheptulose 7-phosphate <=> D-Xylulose 5-phosphate + D-Ribose 5-phosphate. Sedoheptulose 7-phosphate + D-Glyceraldehyde 3-phosphate <=> D-Ribose 5-phosphate + D-Xylulose 5-phosphate (R01641, EC 2.2.1.1). Catalysed by transketolase: H9Q19_01675.
  D-Ribose 5-phosphate <=> D-Ribulose 5-phosphate (R01056, EC 5.3.1.6). Catalysed by ribose 5-phosphate isomerase A: rpiA (H9Q19_00330).
  D-Glyceraldehyde 3-phosphate + Sedoheptulose 7-phosphate <=> D-Erythrose 4-phosphate + D-Fructose 6-phosphate. Sedoheptulose 7-phosphate + D-Glyceraldehyde 3-phosphate <=> D-Erythrose 4-phosphate + D-Fructose 6-phosphate (R08575, EC 2.2.1.2). Catalysed by transaldolase: tal (H9Q19_00650).
  D-Fructose 6-phosphate <=> D-Fructose 1,6-bisphosphate. Diphosphate + D-Fructose 6-phosphate <=> Orthophosphate + D-Fructose 1,6-bisphosphate (R00764, EC 2.7.1.90). Catalysed by diphosphate-dependent phosphofructokinase: H9Q19_00215.
  2-Oxoadipate <=> Glutaryl-CoA. 2-Oxoadipate + CoA + NAD+ <=> Glutaryl-CoA + CO2 + NADH + H+ (R01933, EC 1.2.1.-). Catalysed by dihydrolipoyl dehydrogenase: lpdA; 2-oxoglutarate dehydrogenase E2 component (dihydrolipoamide succinyltransferase): H9Q19_03555, sucB.
  L-Arginine <=> Agmatine. L-Arginine <=> Agmatine + CO2 (R00566, EC 4.1.1.19). Catalysed by arginine decarboxylase: H9Q19_00910.
  (S)-Malate <=> Fumarate. (S)-Malate <=> Fumarate + H2O (R01082, EC 4.2.1.2). Catalysed by fumarate hydratase, class II: fumC (H9Q19_01005).
  alpha-D-Glucose 6-phosphate <=> beta-D-Glucose 6-phosphate (R02739, EC 5.3.1.9). Catalysed by glucose-6-phosphate isomerase: H9Q19_00940.
  beta-D-Glucose 6-phosphate <=> D-Glucono-1,5-lactone 6-phosphate. beta-D-Glucose 6-phosphate + NADP+ <=> D-Glucono-1,5-lactone 6-phosphate + NADPH + H+ (R02736, EC 1.1.1.363, 1.1.1.49). Catalysed by glucose-6-phosphate 1-dehydrogenase: H9Q19_05205.
  D-Glucono-1,5-lactone 6-phosphate <=> 6-Phospho-D-gluconate. D-Glucono-1,5-lactone 6-phosphate + H2O <=> 6-Phospho-D-gluconate (R02035, EC 3.1.1.31). Catalysed by 6-phosphogluconolactonase: pgl (H9Q19_05200).
  6-Phospho-D-gluconate <=> D-Ribulose 5-phosphate. 6-Phospho-D-gluconate + NADP+ <=> D-Ribulose 5-phosphate + CO2 + NADPH + H+ (R01528, EC 1.1.1.44). Catalysed by 6-phosphogluconate dehydrogenase: gnd (H9Q19_04650).
  6-Phospho-D-gluconate <=> D-Ribulose 5-phosphate. 6-Phospho-D-gluconate + NAD+ <=> D-Ribulose 5-phosphate + CO2 + NADH + H+ (R10221, EC 1.1.1.343). Catalysed by 6-phosphogluconate dehydrogenase: gnd.
  beta-D-Glucose 6-phosphate <=> D-Glucono-1,5-lactone 6-phosphate. beta-D-Glucose 6-phosphate + NAD+ <=> D-Glucono-1,5-lactone 6-phosphate + NADH + H+ (R10907, EC 1.1.1.363). Catalysed by glucose-6-phosphate 1-dehydrogenase: H9Q19_05205.
  alpha-D-Glucose 6-phosphate <=> beta-D-Fructose 6-phosphate (R02740, EC 5.3.1.9). Catalysed by glucose-6-phosphate isomerase: H9Q19_00940.
  alpha-D-Glucose 6-phosphate <=> D-Fructose 6-phosphate (R13199, EC 5.3.1.9). Catalysed by glucose-6-phosphate isomerase: H9Q19_00940.
  D-Glucose 6-phosphate <=> D-Fructose 6-phosphate (R00771, EC 5.3.1.9). Catalysed by glucose-6-phosphate isomerase: H9Q19_00940.
  Starch <=> D-Glucose 1-phosphate. Starch + Orthophosphate <=> Amylose + D-Glucose 1-phosphate (R02111, EC 2.4.1.1). Catalysed by glycogen phosphorylase: H9Q19_04865; 4-alpha-glucanotransferase: H9Q19_04770.
  Succinate <=> Succinyl-CoA. ATP + Succinate + CoA <=> ADP + Orthophosphate + Succinyl-CoA (R00405, EC 6.2.1.5). Catalysed by succinyl-CoA synthetase alpha subunit: sucD (H9Q19_01195); succinyl-CoA synthetase beta subunit: sucC (H9Q19_01200).
  Succinate <=> Fumarate. Quinone + Succinate <=> Hydroquinone + Fumarate (R02164, EC 1.3.5.1). Catalysed by succinate dehydrogenase flavoprotein subunit: sdhA (H9Q19_02165); succinate dehydrogenase iron-sulfur subunit: sdhB (H9Q19_02160); succinate dehydrogenase cytochrome b subunit: H9Q19_02170.
  Fe-coproporphyrin III <=> Coproporphyrin III. Fe-coproporphyrin III + 2 H+ <=> Coproporphyrin III + Fe2+ (R11329, EC 4.99.1.9). Catalysed by protoporphyrin/coproporphyrin ferrochelatase: H9Q19_03125.
  Aminofructose 6-phosphate <=> Iminoerythrose 4-phosphate. Aminofructose 6-phosphate + D-Ribose 5-phosphate <=> Iminoerythrose 4-phosphate + Sedoheptulose 7-phosphate (R06590, EC 2.2.1.1). Catalysed by transketolase: H9Q19_01675.
  AMP <=> ADP. ATP + AMP <=> 2 ADP (R00127, EC 2.7.4.3). Catalysed by adenylate kinase: H9Q19_01015, H9Q19_05180.
  IMP <=> Xanthosine 5'-phosphate. IMP + NAD+ + H2O <=> Xanthosine 5'-phosphate + NADH + H+ (R01130, EC 1.1.1.205). Catalysed by IMP dehydrogenase: H9Q19_00025.
  Xanthosine 5'-phosphate <=> Xanthosine. Xanthosine 5'-phosphate + H2O <=> Xanthosine + Orthophosphate (R02719, EC 3.1.3.5). Catalysed by 5'/3'-nucleotidase: surE (H9Q19_05095), surE (H9Q19_05100).
  L-Leucine <=> 4-Methyl-2-oxopentanoate. L-Leucine + H2O + NAD+ <=> 4-Methyl-2-oxopentanoate + Ammonia + NADH + H+ (R01088, EC 1.4.1.9). Catalysed by leucine dehydrogenase: H9Q19_01545.
  Apo-[acyl-carrier protein] <=> Acyl-carrier protein. CoA + Apo-[acyl-carrier protein] <=> Adenosine 3',5'-bisphosphate + Acyl-carrier protein (R01625, EC 2.7.8.7). Catalysed by holo-[acyl-carrier protein] synthase: H9Q19_04835.
  2-Octaprenyl-6-methoxy-1,4-benzoquinone <=> 2-Octaprenyl-3-methyl-6-methoxy-1,4-benzoquinone. 2-Octaprenyl-6-methoxy-1,4-benzoquinone + S-Adenosyl-L-methionine <=> 2-Octaprenyl-3-methyl-6-methoxy-1,4-benzoquinone + S-Adenosyl-L-homocysteine (R04990). Catalysed by demethylmenaquinone methyltransferase / 2-methoxy-6-polyprenyl-1,4-benzoquinol methylase: ubiE.
  (S)-3-Methyl-2-oxopentanoic acid + Enzyme N6-(lipoyl)lysine <=> [Dihydrolipoyllysine-residue (2-methylpropanoyl)transferase] S-(2-methylbutanoyl)dihydrolipoyllysine + CO2 (R04225, EC 1.2.4.4). Catalysed by 2-oxoisovalerate dehydrogenase E1 component: H9Q19_04110.
  Enzyme N6-(dihydrolipoyl)lysine + NAD+ <=> Enzyme N6-(lipoyl)lysine + NADH + H+ (R07618, EC 1.8.1.4). Catalysed by dihydrolipoyl dehydrogenase: lpdA.

[Other genes on the map]
  plsX (H9Q19_01340): phosphate acyltransferase PlsX [K03621; EC 2.3.1.274]

This pathway is Biosynthesis of secondary metabolites - Chlamydia crocodili.
KEGG pathway ccrd01110
Class: Pathway map

[Modules complete in this genome]
  Shikimate pathway, phosphoenolpyruvate + erythrose-4P => chorismate (M00022)
  Heme biosynthesis, plants and bacteria, glutamate => heme (M00121)

[Related pathways]
  Glycolysis / Gluconeogenesis; Citrate cycle (TCA cycle); Pentose phosphate pathway; Ubiquinone and other terpenoid-quinone biosynthesis; Purine metabolism; Alanine, aspartate and glutamate metabolism; Glycine, serine and threonine metabolism; Monobactam biosynthesis; Cysteine and methionine metabolism; Valine, leucine and isoleucine degradation; Valine, leucine and isoleucine biosynthesis; Lysine biosynthesis; Phenylalanine, tyrosine and tryptophan biosynthesis; Starch and sucrose metabolism; Glycerophospholipid metabolism; Glyoxylate and dicarboxylate metabolism; Riboflavin metabolism; Pantothenate and CoA biosynthesis; Porphyrin metabolism; Terpenoid backbone biosynthesis
